Tetracycline biosynthesis in Escherichia coli O55:H7 str. RM12579
Subsystem of Path2Models BMID000000142250, a genome-scale metabolic model of Escherichia coli O55:H7 str. RM12579. It holds 1 reaction and 4 genes.
The model assigns no subsystems; reactions are grouped by the KEGG pathway of their KEGG reaction, so a group may be only a fragment of its pathway. Arrows are two-way because the pipeline did not curate directions.

1. Acetyl-CoA:carbon-dioxide ligase (ADP-forming), EC 6.4.1.2
   H(+) + malonyl-CoA(5-) + ADP + phosphate <=> acetyl-CoA(4-) + ATP + bicarbonate  (intracellular)
   Genes: ECO55CA74_00905 or ECO55CA74_14140 or ECO55CA74_18975 or ECO55CA74_18980

Genes: ECO55CA74_00905, ECO55CA74_14140, ECO55CA74_18975, ECO55CA74_18980